Cardiolipin Biosynthesis CL(10:0/14:1(11Z)/16:1(9Z)/22:0) (PW004359)

Organism: Saccharomyces cerevisiae S288C
Source: YMDB

Reactions of these enzymes among the pathway's metabolites:
1. PA(10:0/14:1(11Z)) + Hydrogen Ion + Cytidine triphosphate => Pyrophosphate + CDP-DG(10:0/14:1(11Z)); enzyme: Phosphatidate cytidylyltransferase (CDS1), Phosphatidate cytidylyltransferase, mitochondrial (TAM41)
2. CDP-DG(10:0/14:1(11Z)) + Glycerol 3-phosphate => PGP(16:0/16:0) + Hydrogen Ion + Cytidine monophosphate; enzyme: CDP-diacylglycerol--glycerol-3-phosphate 3-phosphatidyltransferase (PGS1)
3. PGP(16:0/16:0) + water => phosphate + PG(16:0/16:0); enzyme: Phosphatidylglycerophosphatase GEP4, mitochondrial (GEP4)
4. PG(16:0/16:0) + CDP-DG(16:1(9Z)/22:0) => Cytidine monophosphate + Hydrogen Ion + CL(10:0/14:1(11Z)/16:1(9Z)/22:0); enzyme: Cardiolipin synthase (CRD1)
5. CL(10:0/14:1(11Z)/16:1(9Z)/22:0) => 1-MLCL(0:0/16:0/16:0/16:0); enzyme: Cld1p (N1P9W4)
6. 2-MLCL(16:0/16:0/16:0/0:0) => CL(10:0/14:1(11Z)/16:1(9Z)/22:0); enzyme: Taz1p (N1NWI7)

Proteins:
Probable 1-acyl-sn-glycerol-3-phosphate acyltransferase (SLC1, YDL052C, P33333); Glycerol-3-phosphate O-acyltransferase 1 (GPT1, YBL011W, P32784); Glycerol-3-phosphate O-acyltransferase 2 (GPT2, YKR067W, P36148); Lysophospholipid acyltransferase (ALE1, YOR175C, Q08548); CDP-diacylglycerol--glycerol-3-phosphate 3-phosphatidyltransferase (PGS1, YCL004W, P25578); Phosphatidate cytidylyltransferase (CDS1, YBR029C, P38221); Cardiolipin synthase (CRD1, YDL142C, Q07560); Lipase 5 (TGL5, YOR081C, Q12043); Lipase 4 (TGL4, YKR089C, P36165); Phosphatidylglycerophosphatase GEP4, mitochondrial (GEP4, YHR100C, P38812); Taz1p (N1NWI7); Cld1p (N1P9W4); Mitochondrial distribution and morphology protein 35 (MDM35, YKL053C-A, O60200); Mitochondrial distribution and morphology protein 10 (MDM10, YAL010C, P18409); Maintenance of mitochondrial morphology protein 1 (MMM1, YLL006W, P41800); Mitochondrial distribution and morphology protein 34 (MDM34, YGL219C, P53083); Phosphatidate cytidylyltransferase, mitochondrial (TAM41, YGR046W, P53230); Protein UPS1, mitochondrial (UPS1, YLR193C, Q05776); Lysophosphatidic acid:oleoyl-CoA acyltransferase 1 (LOA1, YPR139C, Q06508); Mitochondrial distribution and morphology protein 12 (MDM12, YOL009C, Q92328)

Metabolites:
Coenzyme A; Glycerol 3-phosphate; Pyrophosphate; LPA(16:0/0:0); Cytidine triphosphate; Palmityl-CoA; Dihydroxyacetone phosphate; Cytidine monophosphate; NADPH; NADP; hexadec-2-enoyl-CoA; palmitoyl-CoA; hydron; water; phosphate; PA(16:0/16:1(9Z)); CL(10:0/14:1(11Z)/16:1(9Z)/22:0); 1-MLCL(0:0/16:0/16:0/16:0); 2-MLCL(16:0/16:0/16:0/0:0); CDP-DG(10:0/14:1(11Z)); CDP-DG(16:1(9Z)/22:0); PA(10:0/14:1(11Z)); PGP(16:0/16:0); PG(16:0/16:0); Glycerone phosphate